modelKMX_EST (edkerk/pcSecYeastSpecies): Reactions with no subsystem (part 65 of 107)
Organism: an organism or community that the file does not name
17129 reactions and 738 genes.

reaction | equation | compartment | EC | gene rule | PMID
KLMA_70278 folding into c | KLMA 70278 peptide -> KLMA 70278 folding | cytoplasm | - | - | -
KLMA_70278 Misfolding | KLMA 70278 folding -> KLMA 70278 misfolding | cytoplasm | - | - | -
KLMA_70278 Misfolding | KLMA 70278 misfolding -> KLMA 70278 subunit | cytoplasm | - | - | -
r_KLMA_70278_subunit_degradation | 252 ATP + 252 H2O + KLMA 70278 subunit -> 252 H+ + 252 ADP + 252 phosphate + 2 L-glycine + 28 L-serine + 13 L-glutamate + 7 L-glutamine + 10 L-aspartate + 14 L-alanine + 14 L-asparagine + 4 L-arginine + 13 L-threonine + 2 L-cysteine + L-tryptophan + 4 L-methionine + 20 L-leucine + 13 L-valine + 10 L-isoleucine + 14 L-lysine + 9 L-proline + 5 L-histidine + 3 L-phenylalanine + 9 L-tyrosine | cytoplasm | - | - | -
KLMA_70281 folding into c | KLMA 70281 peptide -> KLMA 70281 folding | cytoplasm | - | - | -
KLMA_70281 Misfolding | KLMA 70281 folding -> KLMA 70281 misfolding | cytoplasm | - | - | -
KLMA_70281 Misfolding | KLMA 70281 misfolding -> KLMA 70281 subunit | cytoplasm | - | - | -
r_KLMA_70281_subunit_degradation | 744 ATP + 744 H2O + KLMA 70281 subunit -> 744 H+ + 744 ADP + 744 phosphate + 33 L-glycine + 34 L-serine + 40 L-glutamate + 18 L-glutamine + 47 L-aspartate + 56 L-alanine + 13 L-asparagine + 27 L-arginine + 29 L-threonine + 8 L-cysteine + 12 L-tryptophan + 11 L-methionine + 50 L-leucine + 27 L-valine + 35 L-isoleucine + 41 L-lysine + 31 L-proline + 17 L-histidine + 23 L-phenylalanine + 22 L-tyrosine | cytoplasm | - | - | -
KLMA_70289 signal peptide recognition | KLMA 70289 peptide -> KLMA 70289 translocate 1 | cytoplasm | - | - | -
KLMA_70289 signal peptide recognition | KLMA 70289 translocate 1 -> KLMA 70289 translocate 2 | cytoplasm | - | - | -
Biding of KLMA_70289-SRPC-SRC to the translocator SEC61C SRCPC and SRC dissociation | 2 H2O + 2 GTP + KLMA 70289 translocate 2 -> H+ + 2 phosphate + 2 GDP + KLMA 70289 translocate 3 | cytoplasm | - | - | -
Biding of KLMA_70289-SRPC-SRC to the translocator SEC61C alternative SRCPC and SRC dissociation | 2 H2O + 2 GTP + KLMA 70289 translocate 2 -> H+ + 2 phosphate + 2 GDP + KLMA 70289 translocate 3 | cytoplasm | - | - | -
KLMA_70295 signal peptide recognition | KLMA 70295 peptide -> KLMA 70295 translocate 1 | cytoplasm | - | - | -
KLMA_70295 signal peptide recognition | KLMA 70295 translocate 1 -> KLMA 70295 translocate 2 | cytoplasm | - | - | -
Biding of KLMA_70295-SRPC-SRC to the translocator SEC61C SRCPC and SRC dissociation | 2 H2O + 2 GTP + KLMA 70295 translocate 2 -> H+ + 2 phosphate + 2 GDP + KLMA 70295 translocate 3 | cytoplasm | - | - | -
Biding of KLMA_70295-SRPC-SRC to the translocator SEC61C alternative SRCPC and SRC dissociation | 2 H2O + 2 GTP + KLMA 70295 translocate 2 -> H+ + 2 phosphate + 2 GDP + KLMA 70295 translocate 3 | cytoplasm | - | - | -
KLMA_70301_Post_translation_PSTA_sec_RAC_complex | KLMA 70301 peptide -> KLMA 70301 translocate 1 | cytoplasm | - | - | -
KLMA_70301_Post_translation_PSTA_sec_Ssa1_Ydj1_Snl1_complex | ATP + H2O + KLMA 70301 translocate 1 -> H+ + ADP + phosphate + KLMA 70301 translocate 2 | cytoplasm | - | - | -
KLMA_70301_Post_translation_PSTA_sec_SEC61SEC63C_complex | KLMA 70301 translocate 2 -> KLMA 70301 translocate 3 | cytoplasm | - | - | -
KLMA_70312 folding into c | KLMA 70312 peptide -> KLMA 70312 folding | cytoplasm | - | - | -
KLMA_70312 Misfolding | KLMA 70312 folding -> KLMA 70312 misfolding | cytoplasm | - | - | -
KLMA_70312 Misfolding | KLMA 70312 misfolding -> KLMA 70312 subunit | cytoplasm | - | - | -
r_KLMA_70312_subunit_degradation | 977 ATP + 977 H2O + KLMA 70312 subunit -> 977 H+ + 977 ADP + 977 phosphate + 47 L-glycine + 67 L-serine + 50 L-glutamate + 23 L-glutamine + 36 L-aspartate + 35 L-alanine + 40 L-asparagine + 29 L-arginine + 52 L-threonine + 11 L-cysteine + 4 L-tryptophan + 15 L-methionine + 79 L-leucine + 42 L-valine + 54 L-isoleucine + 60 L-lysine + 31 L-proline + 18 L-histidine + 31 L-phenylalanine + 29 L-tyrosine | cytoplasm | - | - | -
KLMA_70313 signal peptide recognition | KLMA 70313 peptide -> KLMA 70313 translocate 1 | cytoplasm | - | - | -
KLMA_70313 signal peptide recognition | KLMA 70313 translocate 1 -> KLMA 70313 translocate 2 | cytoplasm | - | - | -
Biding of KLMA_70313-SRPC-SRC to the translocator SEC61C SRCPC and SRC dissociation | 2 H2O + 2 GTP + KLMA 70313 translocate 2 -> H+ + 2 phosphate + 2 GDP + KLMA 70313 translocate 3 | cytoplasm | - | - | -
Biding of KLMA_70313-SRPC-SRC to the translocator SEC61C alternative SRCPC and SRC dissociation | 2 H2O + 2 GTP + KLMA 70313 translocate 2 -> H+ + 2 phosphate + 2 GDP + KLMA 70313 translocate 3 | cytoplasm | - | - | -
KLMA_70349 folding into c | KLMA 70349 peptide -> KLMA 70349 folding | cytoplasm | - | - | -
KLMA_70349 Misfolding | KLMA 70349 folding -> KLMA 70349 misfolding | cytoplasm | - | - | -
KLMA_70349 Misfolding | KLMA 70349 misfolding -> KLMA 70349 subunit | cytoplasm | - | - | -
r_KLMA_70349_subunit_degradation | 430 ATP + 430 H2O + KLMA 70349 subunit -> 430 H+ + 430 ADP + 430 phosphate + 28 L-glycine + 20 L-serine + 22 L-glutamate + 17 L-glutamine + 21 L-aspartate + 34 L-alanine + 9 L-asparagine + 20 L-arginine + 18 L-threonine + 6 L-cysteine + 3 L-tryptophan + 6 L-methionine + 31 L-leucine + 21 L-valine + 18 L-isoleucine + 16 L-lysine + 15 L-proline + 13 L-histidine + 7 L-phenylalanine + 7 L-tyrosine | cytoplasm | - | - | -
KLMA_70354_Post_translation_PSTA_sec_RAC_complex | KLMA 70354 peptide -> KLMA 70354 translocate 1 | cytoplasm | - | - | -
KLMA_70354_Post_translation_PSTA_sec_Ssa1_Ydj1_Snl1_complex | ATP + H2O + KLMA 70354 translocate 1 -> H+ + ADP + phosphate + KLMA 70354 translocate 2 | cytoplasm | - | - | -
KLMA_70354_Post_translation_PSTA_sec_SEC61SEC63C_complex | KLMA 70354 translocate 2 -> KLMA 70354 translocate 3 | cytoplasm | - | - | -
KLMA_70370 folding into c | KLMA 70370 peptide -> KLMA 70370 folding | cytoplasm | - | - | -
KLMA_70370 Misfolding | KLMA 70370 folding -> KLMA 70370 misfolding | cytoplasm | - | - | -
KLMA_70370 Misfolding | KLMA 70370 misfolding -> KLMA 70370 subunit | cytoplasm | - | - | -
r_KLMA_70370_subunit_degradation | 362 ATP + 362 H2O + KLMA 70370 subunit -> 362 H+ + 362 ADP + 362 phosphate + 14 L-glycine + 17 L-serine + 14 L-glutamate + 14 L-glutamine + 20 L-aspartate + 16 L-alanine + 14 L-asparagine + 14 L-arginine + 11 L-threonine + 7 L-cysteine + 5 L-tryptophan + 8 L-methionine + 27 L-leucine + 24 L-valine + 18 L-isoleucine + 15 L-lysine + 11 L-proline + 9 L-histidine + 9 L-phenylalanine + 13 L-tyrosine | cytoplasm | - | - | -
KLMA_70371 folding into c | KLMA 70371 peptide -> KLMA 70371 folding | cytoplasm | - | - | -
KLMA_70371 Misfolding | KLMA 70371 folding -> KLMA 70371 misfolding | cytoplasm | - | - | -
KLMA_70371 Misfolding | KLMA 70371 misfolding -> KLMA 70371 subunit | cytoplasm | - | - | -
r_KLMA_70371_subunit_degradation | 721 ATP + 721 H2O + KLMA 70371 subunit -> 721 H+ + 721 ADP + 721 phosphate + 48 L-glycine + 25 L-serine + 42 L-glutamate + 15 L-glutamine + 39 L-aspartate + 32 L-alanine + 22 L-asparagine + 19 L-arginine + 36 L-threonine + 3 L-cysteine + 12 L-tryptophan + 15 L-methionine + 49 L-leucine + 19 L-valine + 34 L-isoleucine + 41 L-lysine + 35 L-proline + 13 L-histidine + 29 L-phenylalanine + 28 L-tyrosine | cytoplasm | - | - | -
KLMA_70377 signal peptide recognition | KLMA 70377 peptide -> KLMA 70377 translocate 1 | cytoplasm | - | - | -
KLMA_70377 signal peptide recognition | KLMA 70377 translocate 1 -> KLMA 70377 translocate 2 | cytoplasm | - | - | -
Biding of KLMA_70377-SRPC-SRC to the translocator SEC61C SRCPC and SRC dissociation | 2 H2O + 2 GTP + KLMA 70377 translocate 2 -> H+ + 2 phosphate + 2 GDP + KLMA 70377 translocate 3 | cytoplasm | - | - | -
Biding of KLMA_70377-SRPC-SRC to the translocator SEC61C alternative SRCPC and SRC dissociation | 2 H2O + 2 GTP + KLMA 70377 translocate 2 -> H+ + 2 phosphate + 2 GDP + KLMA 70377 translocate 3 | cytoplasm | - | - | -
KLMA_70381_Post_translation_PSTA_sec_RAC_complex | KLMA 70381 peptide -> KLMA 70381 translocate 1 | cytoplasm | - | - | -
KLMA_70381_Post_translation_PSTA_sec_Ssa1_Ydj1_Snl1_complex | ATP + H2O + KLMA 70381 translocate 1 -> H+ + ADP + phosphate + KLMA 70381 translocate 2 | cytoplasm | - | - | -
KLMA_70381_Post_translation_PSTA_sec_SEC61SEC63C_complex | KLMA 70381 translocate 2 -> KLMA 70381 translocate 3 | cytoplasm | - | - | -
KLMA_70382_Post_translation_PSTA_sec_RAC_complex | KLMA 70382 peptide -> KLMA 70382 translocate 1 | cytoplasm | - | - | -
KLMA_70382_Post_translation_PSTA_sec_Ssa1_Ydj1_Snl1_complex | ATP + H2O + KLMA 70382 translocate 1 -> H+ + ADP + phosphate + KLMA 70382 translocate 2 | cytoplasm | - | - | -
KLMA_70382_Post_translation_PSTA_sec_SEC61SEC63C_complex | KLMA 70382 translocate 2 -> KLMA 70382 translocate 3 | cytoplasm | - | - | -
KLMA_70383_Post_translation_PSTA_sec_RAC_complex | KLMA 70383 peptide -> KLMA 70383 translocate 1 | cytoplasm | - | - | -
KLMA_70383_Post_translation_PSTA_sec_Ssa1_Ydj1_Snl1_complex | ATP + H2O + KLMA 70383 translocate 1 -> H+ + ADP + phosphate + KLMA 70383 translocate 2 | cytoplasm | - | - | -
KLMA_70383_Post_translation_PSTA_sec_SEC61SEC63C_complex | KLMA 70383 translocate 2 -> KLMA 70383 translocate 3 | cytoplasm | - | - | -
KLMA_70384_Post_translation_PSTA_sec_RAC_complex | KLMA 70384 peptide -> KLMA 70384 translocate 1 | cytoplasm | - | - | -
KLMA_70384_Post_translation_PSTA_sec_Ssa1_Ydj1_Snl1_complex | ATP + H2O + KLMA 70384 translocate 1 -> H+ + ADP + phosphate + KLMA 70384 translocate 2 | cytoplasm | - | - | -
KLMA_70384_Post_translation_PSTA_sec_SEC61SEC63C_complex | KLMA 70384 translocate 2 -> KLMA 70384 translocate 3 | cytoplasm | - | - | -
KLMA_70385 folding into c | KLMA 70385 peptide -> KLMA 70385 folding | cytoplasm | - | - | -
KLMA_70385 Misfolding | KLMA 70385 folding -> KLMA 70385 misfolding | cytoplasm | - | - | -
KLMA_70385 Misfolding | KLMA 70385 misfolding -> KLMA 70385 subunit | cytoplasm | - | - | -
r_KLMA_70385_subunit_degradation | 404 ATP + 404 H2O + KLMA 70385 subunit -> 404 H+ + 404 ADP + 404 phosphate + 17 L-glycine + 23 L-serine + 19 L-glutamate + 15 L-glutamine + 20 L-aspartate + 18 L-alanine + 13 L-asparagine + 15 L-arginine + 18 L-threonine + 3 L-cysteine + 2 L-tryptophan + 6 L-methionine + 26 L-leucine + 38 L-valine + 17 L-isoleucine + 22 L-lysine + 14 L-proline + 2 L-histidine + 15 L-phenylalanine + 9 L-tyrosine | cytoplasm | - | - | -
KLMA_70404 folding into c | KLMA 70404 peptide -> KLMA 70404 folding | cytoplasm | - | - | -
KLMA_70404 Misfolding | KLMA 70404 folding -> KLMA 70404 misfolding | cytoplasm | - | - | -
KLMA_70404 Misfolding | KLMA 70404 misfolding -> KLMA 70404 subunit | cytoplasm | - | - | -
r_KLMA_70404_subunit_degradation | 412 ATP + 412 H2O + KLMA 70404 subunit -> 412 H+ + 412 ADP + 412 phosphate + 18 L-glycine + 22 L-serine + 25 L-glutamate + 19 L-glutamine + 16 L-aspartate + 17 L-alanine + 12 L-asparagine + 20 L-arginine + 15 L-threonine + 6 L-cysteine + 8 L-tryptophan + 6 L-methionine + 33 L-leucine + 17 L-valine + 15 L-isoleucine + 8 L-lysine + 15 L-proline + 15 L-histidine + 16 L-phenylalanine + 15 L-tyrosine | cytoplasm | - | - | -
KLMA_70427 signal peptide recognition | KLMA 70427 peptide -> KLMA 70427 translocate 1 | cytoplasm | - | - | -
KLMA_70427 signal peptide recognition | KLMA 70427 translocate 1 -> KLMA 70427 translocate 2 | cytoplasm | - | - | -
Biding of KLMA_70427-SRPC-SRC to the translocator SEC61C SRCPC and SRC dissociation | 2 H2O + 2 GTP + KLMA 70427 translocate 2 -> H+ + 2 phosphate + 2 GDP + KLMA 70427 translocate 3 | cytoplasm | - | - | -
Biding of KLMA_70427-SRPC-SRC to the translocator SEC61C alternative SRCPC and SRC dissociation | 2 H2O + 2 GTP + KLMA 70427 translocate 2 -> H+ + 2 phosphate + 2 GDP + KLMA 70427 translocate 3 | cytoplasm | - | - | -
KLMA_70436_Post_translation_PSTA_sec_RAC_complex | KLMA 70436 peptide -> KLMA 70436 translocate 1 | cytoplasm | - | - | -
KLMA_70436_Post_translation_PSTA_sec_Ssa1_Ydj1_Snl1_complex | ATP + H2O + KLMA 70436 translocate 1 -> H+ + ADP + phosphate + KLMA 70436 translocate 2 | cytoplasm | - | - | -
KLMA_70436_Post_translation_PSTA_sec_SEC61SEC63C_complex | KLMA 70436 translocate 2 -> KLMA 70436 translocate 3 | cytoplasm | - | - | -
KLMA_70455_Post_translation_PSTA_sec_RAC_complex | KLMA 70455 peptide -> KLMA 70455 translocate 1 | cytoplasm | - | - | -
KLMA_70455_Post_translation_PSTA_sec_Ssa1_Ydj1_Snl1_complex | ATP + H2O + KLMA 70455 translocate 1 -> H+ + ADP + phosphate + KLMA 70455 translocate 2 | cytoplasm | - | - | -
KLMA_70455_Post_translation_PSTA_sec_SEC61SEC63C_complex | KLMA 70455 translocate 2 -> KLMA 70455 translocate 3 | cytoplasm | - | - | -
KLMA_70456 signal peptide recognition | KLMA 70456 peptide -> KLMA 70456 translocate 1 | cytoplasm | - | - | -
KLMA_70456 signal peptide recognition | KLMA 70456 translocate 1 -> KLMA 70456 translocate 2 | cytoplasm | - | - | -
Biding of KLMA_70456-SRPC-SRC to the translocator SEC61C SRCPC and SRC dissociation | 2 H2O + 2 GTP + KLMA 70456 translocate 2 -> H+ + 2 phosphate + 2 GDP + KLMA 70456 translocate 3 | cytoplasm | - | - | -
Biding of KLMA_70456-SRPC-SRC to the translocator SEC61C alternative SRCPC and SRC dissociation | 2 H2O + 2 GTP + KLMA 70456 translocate 2 -> H+ + 2 phosphate + 2 GDP + KLMA 70456 translocate 3 | cytoplasm | - | - | -
KLMA_70459 signal peptide recognition | KLMA 70459 peptide -> KLMA 70459 translocate 1 | cytoplasm | - | - | -
KLMA_70459 signal peptide recognition | KLMA 70459 translocate 1 -> KLMA 70459 translocate 2 | cytoplasm | - | - | -
Biding of KLMA_70459-SRPC-SRC to the translocator SEC61C SRCPC and SRC dissociation | 2 H2O + 2 GTP + KLMA 70459 translocate 2 -> H+ + 2 phosphate + 2 GDP + KLMA 70459 translocate 3 | cytoplasm | - | - | -
Biding of KLMA_70459-SRPC-SRC to the translocator SEC61C alternative SRCPC and SRC dissociation | 2 H2O + 2 GTP + KLMA 70459 translocate 2 -> H+ + 2 phosphate + 2 GDP + KLMA 70459 translocate 3 | cytoplasm | - | - | -
KLMA_70462_Post_translation_PSTA_sec_RAC_complex | KLMA 70462 peptide -> KLMA 70462 translocate 1 | cytoplasm | - | - | -
KLMA_70462_Post_translation_PSTA_sec_Ssa1_Ydj1_Snl1_complex | ATP + H2O + KLMA 70462 translocate 1 -> H+ + ADP + phosphate + KLMA 70462 translocate 2 | cytoplasm | - | - | -
KLMA_70462_Post_translation_PSTA_sec_SEC61SEC63C_complex | KLMA 70462 translocate 2 -> KLMA 70462 translocate 3 | cytoplasm | - | - | -
KLMA_80005 signal peptide recognition | KLMA 80005 peptide -> KLMA 80005 translocate 1 | cytoplasm | - | - | -
KLMA_80005 signal peptide recognition | KLMA 80005 translocate 1 -> KLMA 80005 translocate 2 | cytoplasm | - | - | -
Biding of KLMA_80005-SRPC-SRC to the translocator SEC61C SRCPC and SRC dissociation | 2 H2O + 2 GTP + KLMA 80005 translocate 2 -> H+ + 2 phosphate + 2 GDP + KLMA 80005 translocate 3 | cytoplasm | - | - | -
Biding of KLMA_80005-SRPC-SRC to the translocator SEC61C alternative SRCPC and SRC dissociation | 2 H2O + 2 GTP + KLMA 80005 translocate 2 -> H+ + 2 phosphate + 2 GDP + KLMA 80005 translocate 3 | cytoplasm | - | - | -
KLMA_80006_Post_translation_PSTA_sec_RAC_complex | KLMA 80006 peptide -> KLMA 80006 translocate 1 | cytoplasm | - | - | -
KLMA_80006_Post_translation_PSTA_sec_Ssa1_Ydj1_Snl1_complex | ATP + H2O + KLMA 80006 translocate 1 -> H+ + ADP + phosphate + KLMA 80006 translocate 2 | cytoplasm | - | - | -
KLMA_80006_Post_translation_PSTA_sec_SEC61SEC63C_complex | KLMA 80006 translocate 2 -> KLMA 80006 translocate 3 | cytoplasm | - | - | -
KLMA_80007_Post_translation_PSTA_sec_RAC_complex | KLMA 80007 peptide -> KLMA 80007 translocate 1 | cytoplasm | - | - | -
KLMA_80007_Post_translation_PSTA_sec_Ssa1_Ydj1_Snl1_complex | ATP + H2O + KLMA 80007 translocate 1 -> H+ + ADP + phosphate + KLMA 80007 translocate 2 | cytoplasm | - | - | -
KLMA_80007_Post_translation_PSTA_sec_SEC61SEC63C_complex | KLMA 80007 translocate 2 -> KLMA 80007 translocate 3 | cytoplasm | - | - | -
KLMA_80015 signal peptide recognition | KLMA 80015 peptide -> KLMA 80015 translocate 1 | cytoplasm | - | - | -
KLMA_80015 signal peptide recognition | KLMA 80015 translocate 1 -> KLMA 80015 translocate 2 | cytoplasm | - | - | -
Biding of KLMA_80015-SRPC-SRC to the translocator SEC61C SRCPC and SRC dissociation | 2 H2O + 2 GTP + KLMA 80015 translocate 2 -> H+ + 2 phosphate + 2 GDP + KLMA 80015 translocate 3 | cytoplasm | - | - | -
Biding of KLMA_80015-SRPC-SRC to the translocator SEC61C alternative SRCPC and SRC dissociation | 2 H2O + 2 GTP + KLMA 80015 translocate 2 -> H+ + 2 phosphate + 2 GDP + KLMA 80015 translocate 3 | cytoplasm | - | - | -
KLMA_80017 folding into c | KLMA 80017 peptide -> KLMA 80017 folding | cytoplasm | - | - | -
KLMA_80017 Misfolding | KLMA 80017 folding -> KLMA 80017 misfolding | cytoplasm | - | - | -
KLMA_80017 Misfolding | KLMA 80017 misfolding -> KLMA 80017 subunit | cytoplasm | - | - | -
r_KLMA_80017_subunit_degradation | 1492 ATP + 1492 H2O + KLMA 80017 subunit -> 1492 H+ + 1492 ADP + 1492 phosphate + 74 L-glycine + 124 L-serine + 64 L-glutamate + 54 L-glutamine + 60 L-aspartate + 43 L-alanine + 63 L-asparagine + 74 L-arginine + 72 L-threonine + 19 L-cysteine + 10 L-tryptophan + 25 L-methionine + 89 L-leucine + 77 L-valine + 63 L-isoleucine + 73 L-lysine + 45 L-proline + 30 L-histidine + 51 L-phenylalanine + 39 L-tyrosine | cytoplasm | - | - | -
KLMA_80018 folding into c | KLMA 80018 peptide -> KLMA 80018 folding | cytoplasm | - | - | -
KLMA_80018 Misfolding | KLMA 80018 folding -> KLMA 80018 misfolding | cytoplasm | - | - | -
KLMA_80018 Misfolding | KLMA 80018 misfolding -> KLMA 80018 subunit | cytoplasm | - | - | -
r_KLMA_80018_subunit_degradation | 1203 ATP + 1203 H2O + KLMA 80018 subunit -> 1203 H+ + 1203 ADP + 1203 phosphate + 57 L-glycine + 103 L-serine + 50 L-glutamate + 39 L-glutamine + 50 L-aspartate + 30 L-alanine + 53 L-asparagine + 55 L-arginine + 53 L-threonine + 18 L-cysteine + 10 L-tryptophan + 23 L-methionine + 73 L-leucine + 60 L-valine + 58 L-isoleucine + 56 L-lysine + 32 L-proline + 24 L-histidine + 46 L-phenylalanine + 37 L-tyrosine | cytoplasm | - | - | -
KLMA_80021_Post_translation_PSTA_sec_RAC_complex | KLMA 80021 peptide -> KLMA 80021 translocate 1 | cytoplasm | - | - | -
KLMA_80021_Post_translation_PSTA_sec_Ssa1_Ydj1_Snl1_complex | ATP + H2O + KLMA 80021 translocate 1 -> H+ + ADP + phosphate + KLMA 80021 translocate 2 | cytoplasm | - | - | -
KLMA_80021_Post_translation_PSTA_sec_SEC61SEC63C_complex | KLMA 80021 translocate 2 -> KLMA 80021 translocate 3 | cytoplasm | - | - | -
KLMA_80026 folding into c | KLMA 80026 peptide -> KLMA 80026 folding | cytoplasm | - | - | -
KLMA_80026 Misfolding | KLMA 80026 folding -> KLMA 80026 misfolding | cytoplasm | - | - | -
KLMA_80026 Misfolding | KLMA 80026 misfolding -> KLMA 80026 subunit | cytoplasm | - | - | -
r_KLMA_80026_subunit_degradation | 704 ATP + 704 H2O + KLMA 80026 subunit -> 704 H+ + 704 ADP + 704 phosphate + 28 L-glycine + 49 L-serine + 33 L-glutamate + 33 L-glutamine + 29 L-aspartate + 51 L-alanine + 21 L-asparagine + 14 L-arginine + 34 L-threonine + 8 L-cysteine + 4 L-tryptophan + 8 L-methionine + 61 L-leucine + 40 L-valine + 25 L-isoleucine + 30 L-lysine + 20 L-proline + 15 L-histidine + 21 L-phenylalanine + 19 L-tyrosine | cytoplasm | - | - | -
KLMA_80037 signal peptide recognition | KLMA 80037 peptide -> KLMA 80037 translocate 1 | cytoplasm | - | - | -
KLMA_80037 signal peptide recognition | KLMA 80037 translocate 1 -> KLMA 80037 translocate 2 | cytoplasm | - | - | -
Biding of KLMA_80037-SRPC-SRC to the translocator SEC61C SRCPC and SRC dissociation | 2 H2O + 2 GTP + KLMA 80037 translocate 2 -> H+ + 2 phosphate + 2 GDP + KLMA 80037 translocate 3 | cytoplasm | - | - | -
Biding of KLMA_80037-SRPC-SRC to the translocator SEC61C alternative SRCPC and SRC dissociation | 2 H2O + 2 GTP + KLMA 80037 translocate 2 -> H+ + 2 phosphate + 2 GDP + KLMA 80037 translocate 3 | cytoplasm | - | - | -
KLMA_80045 signal peptide recognition | KLMA 80045 peptide -> KLMA 80045 translocate 1 | cytoplasm | - | - | -
KLMA_80045 signal peptide recognition | KLMA 80045 translocate 1 -> KLMA 80045 translocate 2 | cytoplasm | - | - | -
Biding of KLMA_80045-SRPC-SRC to the translocator SEC61C SRCPC and SRC dissociation | 2 H2O + 2 GTP + KLMA 80045 translocate 2 -> H+ + 2 phosphate + 2 GDP + KLMA 80045 translocate 3 | cytoplasm | - | - | -
Biding of KLMA_80045-SRPC-SRC to the translocator SEC61C alternative SRCPC and SRC dissociation | 2 H2O + 2 GTP + KLMA 80045 translocate 2 -> H+ + 2 phosphate + 2 GDP + KLMA 80045 translocate 3 | cytoplasm | - | - | -
KLMA_80049 signal peptide recognition | KLMA 80049 peptide -> KLMA 80049 translocate 1 | cytoplasm | - | - | -
KLMA_80049 signal peptide recognition | KLMA 80049 translocate 1 -> KLMA 80049 translocate 2 | cytoplasm | - | - | -
Biding of KLMA_80049-SRPC-SRC to the translocator SEC61C SRCPC and SRC dissociation | 2 H2O + 2 GTP + KLMA 80049 translocate 2 -> H+ + 2 phosphate + 2 GDP + KLMA 80049 translocate 3 | cytoplasm | - | - | -
Biding of KLMA_80049-SRPC-SRC to the translocator SEC61C alternative SRCPC and SRC dissociation | 2 H2O + 2 GTP + KLMA 80049 translocate 2 -> H+ + 2 phosphate + 2 GDP + KLMA 80049 translocate 3 | cytoplasm | - | - | -
KLMA_80050 folding into c | KLMA 80050 peptide -> KLMA 80050 folding | cytoplasm | - | - | -
KLMA_80050 Misfolding | KLMA 80050 folding -> KLMA 80050 misfolding | cytoplasm | - | - | -
KLMA_80050 Misfolding | KLMA 80050 misfolding -> KLMA 80050 subunit | cytoplasm | - | - | -
r_KLMA_80050_subunit_degradation | 431 ATP + 431 H2O + KLMA 80050 subunit -> 431 H+ + 431 ADP + 431 phosphate + 24 L-glycine + 27 L-serine + 27 L-glutamate + 9 L-glutamine + 21 L-aspartate + 12 L-alanine + 18 L-asparagine + 12 L-arginine + 15 L-threonine + 9 L-cysteine + 6 L-tryptophan + 7 L-methionine + 24 L-leucine + 30 L-valine + 27 L-isoleucine + 17 L-lysine + 15 L-proline + 8 L-histidine + 12 L-phenylalanine + 13 L-tyrosine | cytoplasm | - | - | -
KLMA_80051 folding into c | KLMA 80051 peptide -> KLMA 80051 folding | cytoplasm | - | - | -
KLMA_80051 Misfolding | KLMA 80051 folding -> KLMA 80051 misfolding | cytoplasm | - | - | -
KLMA_80051 Misfolding | KLMA 80051 misfolding -> KLMA 80051 subunit | cytoplasm | - | - | -
r_KLMA_80051_subunit_degradation | 796 ATP + 796 H2O + KLMA 80051 subunit -> 796 H+ + 796 ADP + 796 phosphate + 39 L-glycine + 34 L-serine + 44 L-glutamate + 27 L-glutamine + 35 L-aspartate + 49 L-alanine + 22 L-asparagine + 25 L-arginine + 43 L-threonine + 5 L-cysteine + 7 L-tryptophan + 16 L-methionine + 44 L-leucine + 43 L-valine + 36 L-isoleucine + 41 L-lysine + 31 L-proline + 13 L-histidine + 36 L-phenylalanine + 24 L-tyrosine | cytoplasm | - | - | -
KLMA_80054_Post_translation_PSTA_sec_RAC_complex | KLMA 80054 peptide -> KLMA 80054 translocate 1 | cytoplasm | - | - | -
KLMA_80054_Post_translation_PSTA_sec_Ssa1_Ydj1_Snl1_complex | ATP + H2O + KLMA 80054 translocate 1 -> H+ + ADP + phosphate + KLMA 80054 translocate 2 | cytoplasm | - | - | -
KLMA_80054_Post_translation_PSTA_sec_SEC61SEC63C_complex | KLMA 80054 translocate 2 -> KLMA 80054 translocate 3 | cytoplasm | - | - | -
KLMA_80059 folding into c | KLMA 80059 peptide -> KLMA 80059 folding | cytoplasm | - | - | -
KLMA_80059 Misfolding | KLMA 80059 folding -> KLMA 80059 misfolding | cytoplasm | - | - | -
KLMA_80059 Misfolding | KLMA 80059 misfolding -> KLMA 80059 subunit | cytoplasm | - | - | -
r_KLMA_80059_subunit_degradation | 430 ATP + 430 H2O + KLMA 80059 subunit -> 430 H+ + 430 ADP + 430 phosphate + 27 L-glycine + 23 L-serine + 16 L-glutamate + 7 L-glutamine + 22 L-aspartate + 34 L-alanine + 12 L-asparagine + 11 L-arginine + 23 L-threonine + 2 L-cysteine + 3 L-tryptophan + 7 L-methionine + 21 L-leucine + 35 L-valine + 25 L-isoleucine + 25 L-lysine + 12 L-proline + 6 L-histidine + 13 L-phenylalanine + 8 L-tyrosine | cytoplasm | - | - | -
KLMA_80061 folding into c | KLMA 80061 peptide -> KLMA 80061 folding | cytoplasm | - | - | -
KLMA_80061 Misfolding | KLMA 80061 folding -> KLMA 80061 misfolding | cytoplasm | - | - | -
KLMA_80061 Misfolding | KLMA 80061 misfolding -> KLMA 80061 subunit | cytoplasm | - | - | -
r_KLMA_80061_subunit_degradation | 652 ATP + 652 H2O + KLMA 80061 subunit -> 652 H+ + 652 ADP + 652 phosphate + 36 L-glycine + 28 L-serine + 36 L-glutamate + 25 L-glutamine + 34 L-aspartate + 32 L-alanine + 17 L-asparagine + 33 L-arginine + 22 L-threonine + 2 L-cysteine + 6 L-tryptophan + 8 L-methionine + 54 L-leucine + 43 L-valine + 22 L-isoleucine + 22 L-lysine + 32 L-proline + 13 L-histidine + 21 L-phenylalanine + 17 L-tyrosine | cytoplasm | - | - | -
KLMA_80062 signal peptide recognition | KLMA 80062 peptide -> KLMA 80062 translocate 1 | cytoplasm | - | - | -
KLMA_80062 signal peptide recognition | KLMA 80062 translocate 1 -> KLMA 80062 translocate 2 | cytoplasm | - | - | -
Biding of KLMA_80062-SRPC-SRC to the translocator SEC61C SRCPC and SRC dissociation | 2 H2O + 2 GTP + KLMA 80062 translocate 2 -> H+ + 2 phosphate + 2 GDP + KLMA 80062 translocate 3 | cytoplasm | - | - | -
Biding of KLMA_80062-SRPC-SRC to the translocator SEC61C alternative SRCPC and SRC dissociation | 2 H2O + 2 GTP + KLMA 80062 translocate 2 -> H+ + 2 phosphate + 2 GDP + KLMA 80062 translocate 3 | cytoplasm | - | - | -
KLMA_80063 signal peptide recognition | KLMA 80063 peptide -> KLMA 80063 translocate 1 | cytoplasm | - | - | -
KLMA_80063 signal peptide recognition | KLMA 80063 translocate 1 -> KLMA 80063 translocate 2 | cytoplasm | - | - | -
Biding of KLMA_80063-SRPC-SRC to the translocator SEC61C SRCPC and SRC dissociation | 2 H2O + 2 GTP + KLMA 80063 translocate 2 -> H+ + 2 phosphate + 2 GDP + KLMA 80063 translocate 3 | cytoplasm | - | - | -
Biding of KLMA_80063-SRPC-SRC to the translocator SEC61C alternative SRCPC and SRC dissociation | 2 H2O + 2 GTP + KLMA 80063 translocate 2 -> H+ + 2 phosphate + 2 GDP + KLMA 80063 translocate 3 | cytoplasm | - | - | -
KLMA_80064 signal peptide recognition | KLMA 80064 peptide -> KLMA 80064 translocate 1 | cytoplasm | - | - | -
KLMA_80064 signal peptide recognition | KLMA 80064 translocate 1 -> KLMA 80064 translocate 2 | cytoplasm | - | - | -
Biding of KLMA_80064-SRPC-SRC to the translocator SEC61C SRCPC and SRC dissociation | 2 H2O + 2 GTP + KLMA 80064 translocate 2 -> H+ + 2 phosphate + 2 GDP + KLMA 80064 translocate 3 | cytoplasm | - | - | -
Biding of KLMA_80064-SRPC-SRC to the translocator SEC61C alternative SRCPC and SRC dissociation | 2 H2O + 2 GTP + KLMA 80064 translocate 2 -> H+ + 2 phosphate + 2 GDP + KLMA 80064 translocate 3 | cytoplasm | - | - | -
KLMA_80066 folding into c | KLMA 80066 peptide -> KLMA 80066 folding | cytoplasm | - | - | -
KLMA_80066 Misfolding | KLMA 80066 folding -> KLMA 80066 misfolding | cytoplasm | - | - | -
KLMA_80066 Misfolding | KLMA 80066 misfolding -> KLMA 80066 subunit | cytoplasm | - | - | -
r_KLMA_80066_subunit_degradation | 782 ATP + 782 H2O + KLMA 80066 subunit -> 782 H+ + 782 ADP + 782 phosphate + 36 L-glycine + 49 L-serine + 35 L-glutamate + 30 L-glutamine + 41 L-aspartate + 46 L-alanine + 28 L-asparagine + 25 L-arginine + 36 L-threonine + 17 L-cysteine + 11 L-tryptophan + 9 L-methionine + 57 L-leucine + 40 L-valine + 25 L-isoleucine + 30 L-lysine + 32 L-proline + 13 L-histidine + 22 L-phenylalanine + 21 L-tyrosine | cytoplasm | - | - | -
KLMA_80068_Post_translation_PSTA_sec_RAC_complex | KLMA 80068 peptide -> KLMA 80068 translocate 1 | cytoplasm | - | - | -
KLMA_80068_Post_translation_PSTA_sec_Ssa1_Ydj1_Snl1_complex | ATP + H2O + KLMA 80068 translocate 1 -> H+ + ADP + phosphate + KLMA 80068 translocate 2 | cytoplasm | - | - | -
KLMA_80068_Post_translation_PSTA_sec_SEC61SEC63C_complex | KLMA 80068 translocate 2 -> KLMA 80068 translocate 3 | cytoplasm | - | - | -
KLMA_80071 signal peptide recognition | KLMA 80071 peptide -> KLMA 80071 translocate 1 | cytoplasm | - | - | -
KLMA_80071 signal peptide recognition | KLMA 80071 translocate 1 -> KLMA 80071 translocate 2 | cytoplasm | - | - | -
Biding of KLMA_80071-SRPC-SRC to the translocator SEC61C SRCPC and SRC dissociation | 2 H2O + 2 GTP + KLMA 80071 translocate 2 -> H+ + 2 phosphate + 2 GDP + KLMA 80071 translocate 3 | cytoplasm | - | - | -
Biding of KLMA_80071-SRPC-SRC to the translocator SEC61C alternative SRCPC and SRC dissociation | 2 H2O + 2 GTP + KLMA 80071 translocate 2 -> H+ + 2 phosphate + 2 GDP + KLMA 80071 translocate 3 | cytoplasm | - | - | -
KLMA_80074 signal peptide recognition | KLMA 80074 peptide -> KLMA 80074 translocate 1 | cytoplasm | - | - | -
KLMA_80074 signal peptide recognition | KLMA 80074 translocate 1 -> KLMA 80074 translocate 2 | cytoplasm | - | - | -
Biding of KLMA_80074-SRPC-SRC to the translocator SEC61C SRCPC and SRC dissociation | 2 H2O + 2 GTP + KLMA 80074 translocate 2 -> H+ + 2 phosphate + 2 GDP + KLMA 80074 translocate 3 | cytoplasm | - | - | -
Biding of KLMA_80074-SRPC-SRC to the translocator SEC61C alternative SRCPC and SRC dissociation | 2 H2O + 2 GTP + KLMA 80074 translocate 2 -> H+ + 2 phosphate + 2 GDP + KLMA 80074 translocate 3 | cytoplasm | - | - | -
KLMA_80099 folding into c | KLMA 80099 peptide -> KLMA 80099 folding | cytoplasm | - | - | -
KLMA_80099 Misfolding | KLMA 80099 folding -> KLMA 80099 misfolding | cytoplasm | - | - | -
KLMA_80099 Misfolding | KLMA 80099 misfolding -> KLMA 80099 subunit | cytoplasm | - | - | -
r_KLMA_80099_subunit_degradation | 488 ATP + 488 H2O + KLMA 80099 subunit -> 488 H+ + 488 ADP + 488 phosphate + 36 L-glycine + 35 L-serine + 25 L-glutamate + 14 L-glutamine + 20 L-aspartate + 29 L-alanine + 12 L-asparagine + 21 L-arginine + 22 L-threonine + 5 L-cysteine + 10 L-methionine + 18 L-leucine + 26 L-valine + 26 L-isoleucine + 24 L-lysine + 22 L-proline + 7 L-histidine + 17 L-phenylalanine + 8 L-tyrosine | cytoplasm | - | - | -
KLMA_80101_Post_translation_PSTA_sec_RAC_complex | KLMA 80101 peptide -> KLMA 80101 translocate 1 | cytoplasm | - | - | -
KLMA_80101_Post_translation_PSTA_sec_Ssa1_Ydj1_Snl1_complex | ATP + H2O + KLMA 80101 translocate 1 -> H+ + ADP + phosphate + KLMA 80101 translocate 2 | cytoplasm | - | - | -
KLMA_80101_Post_translation_PSTA_sec_SEC61SEC63C_complex | KLMA 80101 translocate 2 -> KLMA 80101 translocate 3 | cytoplasm | - | - | -
KLMA_80106 signal peptide recognition | KLMA 80106 peptide -> KLMA 80106 translocate 1 | cytoplasm | - | - | -
KLMA_80106 signal peptide recognition | KLMA 80106 translocate 1 -> KLMA 80106 translocate 2 | cytoplasm | - | - | -
Biding of KLMA_80106-SRPC-SRC to the translocator SEC61C SRCPC and SRC dissociation | 2 H2O + 2 GTP + KLMA 80106 translocate 2 -> H+ + 2 phosphate + 2 GDP + KLMA 80106 translocate 3 | cytoplasm | - | - | -
Biding of KLMA_80106-SRPC-SRC to the translocator SEC61C alternative SRCPC and SRC dissociation | 2 H2O + 2 GTP + KLMA 80106 translocate 2 -> H+ + 2 phosphate + 2 GDP + KLMA 80106 translocate 3 | cytoplasm | - | - | -
KLMA_80113 folding into c | KLMA 80113 peptide -> KLMA 80113 folding | cytoplasm | - | - | -
KLMA_80113 Misfolding | KLMA 80113 folding -> KLMA 80113 misfolding | cytoplasm | - | - | -
KLMA_80113 Misfolding | KLMA 80113 misfolding -> KLMA 80113 subunit | cytoplasm | - | - | -
r_KLMA_80113_subunit_degradation | 721 ATP + 721 H2O + KLMA 80113 subunit -> 721 H+ + 721 ADP + 721 phosphate + 48 L-glycine + 25 L-serine + 42 L-glutamate + 15 L-glutamine + 39 L-aspartate + 32 L-alanine + 22 L-asparagine + 19 L-arginine + 36 L-threonine + 3 L-cysteine + 12 L-tryptophan + 15 L-methionine + 49 L-leucine + 19 L-valine + 34 L-isoleucine + 41 L-lysine + 35 L-proline + 13 L-histidine + 29 L-phenylalanine + 28 L-tyrosine | cytoplasm | - | - | -
KLMA_80122 signal peptide recognition | KLMA 80122 peptide -> KLMA 80122 translocate 1 | cytoplasm | - | - | -
KLMA_80122 signal peptide recognition | KLMA 80122 translocate 1 -> KLMA 80122 translocate 2 | cytoplasm | - | - | -
Biding of KLMA_80122-SRPC-SRC to the translocator SEC61C SRCPC and SRC dissociation | 2 H2O + 2 GTP + KLMA 80122 translocate 2 -> H+ + 2 phosphate + 2 GDP + KLMA 80122 translocate 3 | cytoplasm | - | - | -
Biding of KLMA_80122-SRPC-SRC to the translocator SEC61C alternative SRCPC and SRC dissociation | 2 H2O + 2 GTP + KLMA 80122 translocate 2 -> H+ + 2 phosphate + 2 GDP + KLMA 80122 translocate 3 | cytoplasm | - | - | -
KLMA_80123 signal peptide recognition | KLMA 80123 peptide -> KLMA 80123 translocate 1 | cytoplasm | - | - | -
KLMA_80123 signal peptide recognition | KLMA 80123 translocate 1 -> KLMA 80123 translocate 2 | cytoplasm | - | - | -
Biding of KLMA_80123-SRPC-SRC to the translocator SEC61C SRCPC and SRC dissociation | 2 H2O + 2 GTP + KLMA 80123 translocate 2 -> H+ + 2 phosphate + 2 GDP + KLMA 80123 translocate 3 | cytoplasm | - | - | -
Biding of KLMA_80123-SRPC-SRC to the translocator SEC61C alternative SRCPC and SRC dissociation | 2 H2O + 2 GTP + KLMA 80123 translocate 2 -> H+ + 2 phosphate + 2 GDP + KLMA 80123 translocate 3 | cytoplasm | - | - | -
KLMA_80142 folding into c | KLMA 80142 peptide -> KLMA 80142 folding | cytoplasm | - | - | -
KLMA_80142 Misfolding | KLMA 80142 folding -> KLMA 80142 misfolding | cytoplasm | - | - | -
KLMA_80142 Misfolding | KLMA 80142 misfolding -> KLMA 80142 subunit | cytoplasm | - | - | -
r_KLMA_80142_subunit_degradation | 282 ATP + 282 H2O + KLMA 80142 subunit -> 282 H+ + 282 ADP + 282 phosphate + 10 L-glycine + 15 L-serine + 13 L-glutamate + 11 L-glutamine + 14 L-aspartate + 10 L-alanine + 18 L-asparagine + 4 L-arginine + 10 L-threonine + 7 L-cysteine + L-tryptophan + 5 L-methionine + 26 L-leucine + 16 L-valine + 11 L-isoleucine + 17 L-lysine + 8 L-proline + 8 L-histidine + 8 L-phenylalanine + 6 L-tyrosine | cytoplasm | - | - | -
KLMA_80149 folding into c | KLMA 80149 peptide -> KLMA 80149 folding | cytoplasm | - | - | -
KLMA_80149 Misfolding | KLMA 80149 folding -> KLMA 80149 misfolding | cytoplasm | - | - | -
KLMA_80149 Misfolding | KLMA 80149 misfolding -> KLMA 80149 subunit | cytoplasm | - | - | -
r_KLMA_80149_subunit_degradation | 851 ATP + 851 H2O + KLMA 80149 subunit -> 851 H+ + 851 ADP + 851 phosphate + 28 L-glycine + 55 L-serine + 41 L-glutamate + 23 L-glutamine + 44 L-aspartate + 47 L-alanine + 28 L-asparagine + 25 L-arginine + 42 L-threonine + 8 L-cysteine + 14 L-tryptophan + 8 L-methionine + 58 L-leucine + 42 L-valine + 36 L-isoleucine + 41 L-lysine + 35 L-proline + 15 L-histidine + 44 L-phenylalanine + 22 L-tyrosine | cytoplasm | - | - | -
KLMA_80151 signal peptide recognition | KLMA 80151 peptide -> KLMA 80151 translocate 1 | cytoplasm | - | - | -
KLMA_80151 signal peptide recognition | KLMA 80151 translocate 1 -> KLMA 80151 translocate 2 | cytoplasm | - | - | -
Biding of KLMA_80151-SRPC-SRC to the translocator SEC61C SRCPC and SRC dissociation | 2 H2O + 2 GTP + KLMA 80151 translocate 2 -> H+ + 2 phosphate + 2 GDP + KLMA 80151 translocate 3 | cytoplasm | - | - | -
Biding of KLMA_80151-SRPC-SRC to the translocator SEC61C alternative SRCPC and SRC dissociation | 2 H2O + 2 GTP + KLMA 80151 translocate 2 -> H+ + 2 phosphate + 2 GDP + KLMA 80151 translocate 3 | cytoplasm | - | - | -
KLMA_80153 folding into c | KLMA 80153 peptide -> KLMA 80153 folding | cytoplasm | - | - | -
KLMA_80153 Misfolding | KLMA 80153 folding -> KLMA 80153 misfolding | cytoplasm | - | - | -
KLMA_80153 Misfolding | KLMA 80153 misfolding -> KLMA 80153 subunit | cytoplasm | - | - | -
r_KLMA_80153_subunit_degradation | 721 ATP + 721 H2O + KLMA 80153 subunit -> 721 H+ + 721 ADP + 721 phosphate + 48 L-glycine + 25 L-serine + 42 L-glutamate + 15 L-glutamine + 39 L-aspartate + 32 L-alanine + 22 L-asparagine + 19 L-arginine + 36 L-threonine + 3 L-cysteine + 12 L-tryptophan + 15 L-methionine + 49 L-leucine + 19 L-valine + 34 L-isoleucine + 41 L-lysine + 35 L-proline + 13 L-histidine + 29 L-phenylalanine + 28 L-tyrosine | cytoplasm | - | - | -
KLMA_80165 folding into c | KLMA 80165 peptide -> KLMA 80165 folding | cytoplasm | - | - | -
KLMA_80165 Misfolding | KLMA 80165 folding -> KLMA 80165 misfolding | cytoplasm | - | - | -
KLMA_80165 Misfolding | KLMA 80165 misfolding -> KLMA 80165 subunit | cytoplasm | - | - | -
r_KLMA_80165_subunit_degradation | 505 ATP + 505 H2O + KLMA 80165 subunit -> 505 H+ + 505 ADP + 505 phosphate + 21 L-glycine + 23 L-serine + 30 L-glutamate + 12 L-glutamine + 25 L-aspartate + 22 L-alanine + 23 L-asparagine + 19 L-arginine + 25 L-threonine + 6 L-cysteine + L-tryptophan + 6 L-methionine + 46 L-leucine + 23 L-valine + 31 L-isoleucine + 27 L-lysine + 19 L-proline + 4 L-histidine + 11 L-phenylalanine + 16 L-tyrosine | cytoplasm | - | - | -
KLMA_80174_Post_translation_PSTA_sec_RAC_complex | KLMA 80174 peptide -> KLMA 80174 translocate 1 | cytoplasm | - | - | -
KLMA_80174_Post_translation_PSTA_sec_Ssa1_Ydj1_Snl1_complex | ATP + H2O + KLMA 80174 translocate 1 -> H+ + ADP + phosphate + KLMA 80174 translocate 2 | cytoplasm | - | - | -
KLMA_80174_Post_translation_PSTA_sec_SEC61SEC63C_complex | KLMA 80174 translocate 2 -> KLMA 80174 translocate 3 | cytoplasm | - | - | -
KLMA_80178 folding into c | KLMA 80178 peptide -> KLMA 80178 folding | cytoplasm | - | - | -
KLMA_80178 Misfolding | KLMA 80178 folding -> KLMA 80178 misfolding | cytoplasm | - | - | -
KLMA_80178 Misfolding | KLMA 80178 misfolding -> KLMA 80178 subunit | cytoplasm | - | - | -
r_KLMA_80178_subunit_degradation | 721 ATP + 721 H2O + KLMA 80178 subunit -> 721 H+ + 721 ADP + 721 phosphate + 48 L-glycine + 25 L-serine + 42 L-glutamate + 15 L-glutamine + 39 L-aspartate + 32 L-alanine + 22 L-asparagine + 19 L-arginine + 36 L-threonine + 3 L-cysteine + 12 L-tryptophan + 15 L-methionine + 49 L-leucine + 19 L-valine + 34 L-isoleucine + 41 L-lysine + 35 L-proline + 13 L-histidine + 29 L-phenylalanine + 28 L-tyrosine | cytoplasm | - | - | -
KLMA_80179_Post_translation_PSTA_sec_RAC_complex | KLMA 80179 peptide -> KLMA 80179 translocate 1 | cytoplasm | - | - | -
KLMA_80179_Post_translation_PSTA_sec_Ssa1_Ydj1_Snl1_complex | ATP + H2O + KLMA 80179 translocate 1 -> H+ + ADP + phosphate + KLMA 80179 translocate 2 | cytoplasm | - | - | -
KLMA_80179_Post_translation_PSTA_sec_SEC61SEC63C_complex | KLMA 80179 translocate 2 -> KLMA 80179 translocate 3 | cytoplasm | - | - | -